One subsystem of Ponti (uditakankananonononono/mega27-02-virtual-cell), a genome-scale metabolic model of an organism or community that the file does not name: 7 reactions and 9 genes.
The model file names no subsystems; reactions are grouped by the subsystem or pathway that their identifiers have in BiGG, VMH, KEGG or MetaCyc, so a group may be only a fragment of its pathway.

1. 1,3-propanediol dehydrogenase, EC 1.1.1.202
   3-Hydroxypropanal + H+ + NADH <=> 1,3-Propanediol + NAD+  (cytosol)

2. Glycerol-3-phosphate dehydrogenase (FAD), EC 1.1.5.3, 1.1.99.5
   FAD + Glycerol 3-phosphate <=> Dihydroxyacetone phosphate + FADH2  (cytosol)
   Genes: CA264_11355

3. Isobutyryl-CoA mutase, EC 5.4.99.13
   Butanoyl-CoA <=> Isobutyryl-CoA  (cytosol)
   Genes: CA264_07155

4. Inositol 2-dehydrogenase, EC 1.1.1.18
   Myo-Inositol + NAD+ => 2-Inosose + H+ + NADH  (cytosol)
   Genes: CA264_05525 or CA264_12130

5. 3-oxoacid CoA-transferase (Succinyl-CoA: acetoacetate), EC 2.8.3.5
   Acetoacetate + Succinyl-CoA <=> Acetoacetyl-CoA + Succinate  (cytosol)
   Genes: CA264_04620 or CA264_04625 or (CA264_04620 and CA264_04625)

6. Fumarate reductase / succinate dehydrogenase (irreversible) (periplasmic, membrane potential dissipating)
   2 H+ [periplasm] + Menaquinone 8 [cytosol] + Succinate [cytosol] => Fumarate [cytosol] + 2 H+ [cytosol] + Menaquinol 8 [cytosol]
   Genes: CA264_10790 and CA264_10795 and CA264_10800

7. Vinylacetyl-CoA Delta-isomerase, EC 5.3.3.3
   Vinylacetyl-CoA <=> Crotonoyl-CoA  (cytosol)

Subsystem: Central Metabolism